One subsystem of AGORA2 Aeromonas hydrophila 14, a genome-scale metabolic model of Aeromonas hydrophila 14, version 2.01: 24 reactions and 47 genes.

- 3,4-Dihydroxypyridine + O-Acetyl-L-serine ⇌ 3-(3,4-Dihydroxypyridin-1-yl)-L-alanine + Acetate + 2 H+ in the cytosol. O3-Acetyl-L-serine acetate-lyase (adding 3,4-dihydroxypyridin-1-yl), encoded by IC34_RS03015.
- O-Acetyl-L-serine + Pyrazole ⇌ Acetate + beta-Pyrazol-1-ylalanine + H+ in the cytosol. O3-acetyl-L-serine:pyrazole 1-(2-amino-2-carboxyethyl)transferase, encoded by WP_005298479.1.
- L-aspartate + ATP → 4-Phospho-L-aspartate + ADP in the cytosol. aspartate kinase, irreversible, encoded by 1268074.3.1613.peg or 1268074.3.1748.peg or 1268074.3.3557.peg or 1268074.3.359.peg.
- L-Aspartate 4-semialdehyde + NADP+ + phosphate ⇌ 4-Phospho-L-aspartate + H+ + NADPH in the cytosol. aspartate-semialdehyde dehydrogenase (EC 1.2.1.11), encoded by 1268074.3.3674_2.peg or 1268074.3.506_2.peg.
- Choline + NAD+ → betaine aldehyde + H+ + NADH in the cytosol. choline dehydrogenase (EC 1.1.1.-, 1.1.1.1), encoded by WP_017766153.1 or WP_017766103.1 or IC34_RS19065 or IC34_RS01535 or WP_017765680.1 or IC34_RS00045 or WP_026139301.1.
- H+ + 3-hydroxypyruvate + NADH ⇌ D-glycerate + NAD+ in the cytosol. glycerate dehydrogenase (EC 1.1.1.29), encoded by WP_010633165.1.
- L-homoserine + NAD+ ⇌ L-Aspartate 4-semialdehyde + H+ + NADH in the cytosol. homoserine dehydrogenase (NADH) (EC 1.1.1.3), encoded by 1268074.3.1613_1.peg or 1268074.3.1748_1.peg.
- L-homoserine + NADP+ ⇌ L-Aspartate 4-semialdehyde + H+ + NADPH in the cytosol. homoserine dehydrogenase (NADPH) (EC 1.1.1.3), encoded by 1268074.3.1613.peg or 1268074.3.1748.peg.
- ATP + L-homoserine → ADP + H+ + O-phosphonato-L-homoserine(2-) in the cytosol. homoserine kinase (EC 2.7.1.39), encoded by 1268074.3.1612_6.peg.
- H2O + O-phosphonato-L-homoserine(2-) → phosphate + L-threonine in the cytosol. Threonine Synthase (EC 4.2.3.1), encoded by 1268074.3.1606.peg or 1268074.3.1611.peg or 1268074.3.4230.peg.
- L-threonine → Acetaldehyde + Glycine in the cytosol. Threonine aldolase, encoded by 1268074.3.2356.peg.
- Glycine + H+ + Lipoylprotein → S-Aminomethyldihydrolipoylprotein + CO2 in the cytosol. glycine-cleavage complex (EC 1.4.4.2), encoded by IC34_RS01240.
- S-Aminomethyldihydrolipoylprotein + 5,6,7,8-Tetrahydrofolate → Dihydrolipolprotein + 5,10-Methylenetetrahydrofolate + Ammonium in the cytosol. glycine cleavage complex (EC 2.1.2.10), encoded by (IC34_RS01235 and IC34_RS01230) or (IC34_RS04090 or WP_017765615.1).
- Dihydrolipolprotein + NAD+ → H+ + Lipoylprotein + NADH in the cytosol. glycine-cleavage complex (EC 1.8.1.4), encoded by IC34_RS06210 or (IC34_RS01235 and IC34_RS01240) or (unknown gene and IC34_RS01235 and unknown gene) or WP_041203469.1.
- L-serine + 5,6,7,8-Tetrahydrofolate ⇌ Glycine + H2O + 5,10-Methylenetetrahydrofolate in the cytosol. Glycine Hydroxymethyltransferase, Reversible (EC 2.1.2.1), encoded by 1268074.3.3343.peg.
- Acetyl-CoA + Glycine ⇌ L-2-amino-3-oxobutanoic acid + CoA in the cytosol. glycine C-acetyltransferase (EC 2.3.1.29), encoded by 1268074.3.689_4.peg.
- NAD+ + L-threonine → L-2-amino-3-oxobutanoic acid + H+ + NADH in the cytosol. L-threonine dehydrogenase (EC 1.1.1.103), encoded by 1268074.3.690.peg.
- L-threonine → 2-Oxobutanoate + Ammonium in the cytosol. L-Threonine Deaminase (EC 4.3.1.19), encoded by 1268074.3.633_3.peg.
- H2O + H+ + O-Carbamoyl-L-serine ⇌ CO2 + 2 Ammonium + Pyruvate in the cytosol. O-carbamoyl-L-serine ammonia-lyase (decarboxylating; pyruvate-forming), encoded by WP_005301231.1 or WP_005301233.1.
- 3-Phospho-D-glycerate + NAD+ ⇌ 3-phosphonatooxypyruvate(3-) + H+ + NADH in the cytosol. 3-Phospho-D-glycerateNAD+ 2-oxidoreductase (EC 1.1.1.95), encoded by 1268074.3.2006.peg or 1268074.3.3369.peg or 1268074.3.3382.peg or 1268074.3.3568.peg.
- 3-phosphonatooxypyruvate(3-) + L-glutamate → 2-Oxoglutarate + O-Phospho-L-serine in the cytosol. Phosphoserine Transaminase (EC 2.6.1.52), encoded by 1268074.3.2461_2.peg.
- H2O + O-Phospho-L-serine → phosphate + L-serine in the cytosol. Phosphoserine Phosphatase (L-Serine) (EC 3.1.3.3), encoded by 1268074.3.1131_4.peg or 1268074.3.3495_4.peg or 1268074.3.3691_6.peg.
- H2O + D-O-Phosphoserine → phosphate + D-serine in the cytosol. phosphoserine phosphatase (d_Serine) (EC 3.1.3.3), encoded by IC34_RS14705.
- D-serine → Ammonium + Pyruvate in the cytosol. d_Serine deaminase (EC 4.3.1.18), encoded by IC34_RS18865 or WP_017766113.1.

Genes: IC34_RS03015, WP_005298479.1, 1268074.3.3674_2.peg, 1268074.3.506_2.peg, 1268074.3.1613.peg, 1268074.3.1748.peg, 1268074.3.3557.peg, 1268074.3.359.peg, WP_017766153.1, WP_017766103.1, IC34_RS19065, IC34_RS01535, WP_017765680.1, IC34_RS00045, WP_026139301.1, IC34_RS01240, IC34_RS01235, IC34_RS01230, IC34_RS04090, WP_017765615.1, IC34_RS06210, WP_041203469.1, 1268074.3.3343.peg, 1268074.3.689_4.peg, WP_010633165.1, 1268074.3.1613_1.peg, 1268074.3.1748_1.peg, 1268074.3.1612_6.peg, WP_005301231.1, WP_005301233.1, 1268074.3.2006.peg, 1268074.3.3369.peg, 1268074.3.3382.peg, 1268074.3.3568.peg, 1268074.3.2461_2.peg, IC34_RS14705, 1268074.3.1131_4.peg, 1268074.3.3495_4.peg, 1268074.3.3691_6.peg, IC34_RS18865, WP_017766113.1, 1268074.3.2356.peg, 1268074.3.690.peg, 1268074.3.633_3.peg, 1268074.3.1606.peg, 1268074.3.1611.peg, 1268074.3.4230.peg

Subsystem: Glycine, serine, alanine, and threonine metabolism